One subsystem of AGORA2 Campylobacter coli 59 2, a genome-scale metabolic model of Campylobacter coli 59 2, version 2.01: 109 reactions and 9 genes.

1. 2-methylpropionyl-ACPmalonyl-[acyl-carrier-protein] C-acyltransferase (decarboxylating), EC 2.3.1.41
   2-methylpropionyl-ACP,isobutyryl-ACP + H+ + Malonyl-[acyl-carrier protein] → 4-methyl-3-oxo-pentanoyl-ACP + acyl carrier protein + CO2  (cytosol)
   Genes: (CCO6_RS08010 or CCO6_RS04390) and CCO6_RS00885

2. 4-methyl-3-oxo-pentanoyl-ACPNADP+ oxidoreductase, EC 1.1.1.100
   4-methyl-3-oxo-pentanoyl-ACP + H+ + NADPH ⇌ 4-methyl-3-hydroxy-pentanoyl-ACP + NADP+  (cytosol)
   Genes: CCO6_RS00905 or CCO6_RS08695 or CCO6_RS00735

3. acyl-[acyl-carrier-protein] synthetase  (n-C12:0), EC 6.2.1.20
   acyl carrier protein + ATP + laurate → AMP + Dodecanoyl-ACP (n-C12:0ACP) + Diphosphate  (cytosol)

4. 3-oxoacyl-[acyl-carrier-protein] synthase (n-C14:0), EC 2.3.1.41
   Dodecanoyl-ACP (n-C12:0ACP) + H+ + Malonyl-[acyl-carrier protein] → 3-Oxotetradecanoyl-[acyl-carrier protein] + acyl carrier protein + CO2  (cytosol)
   Genes: (CCO6_RS08010 or CCO6_RS04390) and CCO6_RS00885

5. 3-oxoacyl-[acyl-carrier-protein] reductase (n-C14:0), EC 1.1.1.100
   3-Oxotetradecanoyl-[acyl-carrier protein] + H+ + NADPH ⇌ (R)-3-Hydroxytetradecanoyl-[acyl-carrier protein] + NADP+  (cytosol)
   Genes: (CCO6_RS08695 or CCO6_RS00905 or CCO6_RS00735) or WP_002782188.1

6. 3-hydroxyacyl-[acyl-carrier-protein] dehydratase (n-C14:0), EC 4.2.1.59
   (R)-3-Hydroxytetradecanoyl-[acyl-carrier protein] → H2O + trans-Tetradec-2-enoyl-[acyl-carrier protein]  (cytosol)

7. enoyl-[acyl-carrier-protein] reductase (NADH) (n-C14:0), EC 1.3.1.9
   H+ + NADH + trans-Tetradec-2-enoyl-[acyl-carrier protein] → Myristoyl-ACP (n-C14:0ACP) + NAD+  (cytosol)
   Genes: CCO6_RS08975

8. 3-oxoacyl-[acyl-carrier-protein] synthase (n-C16:0), EC 2.3.1.41
   H+ + Malonyl-[acyl-carrier protein] + Myristoyl-ACP (n-C14:0ACP) → 3-Oxohexadecanoyl-[acyl-carrier protein] + acyl carrier protein + CO2  (cytosol)
   Genes: (CCO6_RS04390 or CCO6_RS08010) and CCO6_RS00885

9. 3-oxoacyl-[acyl-carrier-protein] reductase (n-C16:0), EC 1.1.1.100
   3-Oxohexadecanoyl-[acyl-carrier protein] + H+ + NADPH ⇌ R-3-hydroxypalmitoyl-[acyl-carrier protein] + NADP+  (cytosol)
   Genes: (CCO6_RS08695 or CCO6_RS00905 or CCO6_RS00735) or WP_002782188.1

10. 3-methylbutanoyl-ACPmalonyl-[acyl-carrier-protein] C-acyltransferase (decarboxylating), EC 2.3.1.41
   3-methylbutanoyl-ACP,isovaleryl-ACP + H+ + Malonyl-[acyl-carrier protein] → 5-methyl-3-oxo-hexanoyl-ACP + acyl carrier protein + CO2  (cytosol)
   Genes: (CCO6_RS04390 or CCO6_RS08010) and CCO6_RS00885

11. 5-methyl-3-oxo-hexanoyl-ACPNADP+ oxidoreductase, EC 1.1.1.100
   5-methyl-3-oxo-hexanoyl-ACP + H+ + NADPH ⇌ 5-methyl-3-hydroxy-hexanoyl-ACP + NADP+  (cytosol)
   Genes: CCO6_RS00735 or CCO6_RS00905 or CCO6_RS08695

12. 5-methyl-3-hydroxy-hexanoyl-ACP hydro-lyase, EC 4.2.1.59
   5-methyl-3-hydroxy-hexanoyl-ACP → 5-methyl-trans-hex-2-enoyl-ACP + H2O  (cytosol)

13. 5-methyl-trans-hex-2-enoyl-ACPNAD+ oxidoreductase (A-specific), EC 1.3.1.9
   5-methyl-trans-hex-2-enoyl-ACP + H+ + NADH → 5-methyl-hexanoyl-ACP + NAD+  (cytosol)
   Genes: CCO6_RS08975

14. 5-methyl-hexanoyl-ACPmalonyl-[acyl-carrier-protein] C-acyltransferase (decarboxylating), EC 2.3.1.41
   5-methyl-hexanoyl-ACP + H+ + Malonyl-[acyl-carrier protein] → 7-methyl-3-oxo-octanoyl-ACP + acyl carrier protein + CO2  (cytosol)
   Genes: (CCO6_RS08010 or CCO6_RS04390) and CCO6_RS00885

15. 7-methyl-3-oxo-octanoyl-ACPNADP+ oxidoreductase, EC 1.1.1.100
   7-methyl-3-oxo-octanoyl-ACP + H+ + NADPH ⇌ 7-methyl-3-hydroxy-octanoyl-ACP + NADP+  (cytosol)
   Genes: CCO6_RS08695 or CCO6_RS00905 or CCO6_RS00735

16. 7-methyl-3-hydroxy-octanoyl-ACP hydro-lyase, EC 4.2.1.59
   7-methyl-3-hydroxy-octanoyl-ACP → 7-methyl-trans-oct-2-enoyl-ACP + H2O  (cytosol)

17. 7-methyl-trans-oct-2-enoyl-ACPNAD+ oxidoreductase (A-specific), EC 1.3.1.9
   7-methyl-trans-oct-2-enoyl-ACP + H+ + NADH → 7-methyl-octanoyl-ACP + NAD+  (cytosol)
   Genes: CCO6_RS08975

18. 7-methyl-octanoyl-ACPmalonyl-[acyl-carrier-protein] C-acyltransferase (decarboxylating), EC 2.3.1.41
   7-methyl-octanoyl-ACP + H+ + Malonyl-[acyl-carrier protein] → 9-methyl-3-oxo-decanoyl-ACP + acyl carrier protein + CO2  (cytosol)
   Genes: CCO6_RS00885 and (CCO6_RS08010 or CCO6_RS04390)

19. 9-methyl-3-oxo-decanoyl-ACPNADP+ oxidoreductase, EC 1.1.1.100
   9-methyl-3-oxo-decanoyl-ACP + H+ + NADPH ⇌ 9-methyl-3-hydroxy-decanoyl-ACP + NADP+  (cytosol)
   Genes: CCO6_RS00735 or CCO6_RS08695 or CCO6_RS00905

20. 9-methyl-3-hydroxy-decanoyl-ACP hydro-lyase, EC 4.2.1.59
   9-methyl-3-hydroxy-decanoyl-ACP → 9-methyl-trans-dec-2-enoyl-ACP + H2O  (cytosol)

21. 9-methyl-trans-dec-2-enoyl-ACPNAD+ oxidoreductase (A-specific), EC 1.3.1.9
   9-methyl-trans-dec-2-enoyl-ACP + H+ + NADH → 9-methyl-decanoyl-ACP + NAD+  (cytosol)
   Genes: CCO6_RS08975

22. 9-methyl-decanoyl-ACPmalonyl-[acyl-carrier-protein] C-acyltransferase (decarboxylating), EC 2.3.1.41
   9-methyl-decanoyl-ACP + H+ + Malonyl-[acyl-carrier protein] → 11-methyl-3-oxo-dodecanoyl-ACP + acyl carrier protein + CO2  (cytosol)
   Genes: CCO6_RS00885 and (CCO6_RS08010 or CCO6_RS04390)

23. 11-methyl-3-oxo-dodecanoyl-ACPNADP+ oxidoreductase, EC 1.1.1.100
   11-methyl-3-oxo-dodecanoyl-ACP + H+ + NADPH ⇌ 11-methyl-3-hydroxy-dodecanoyl-ACP + NADP+  (cytosol)
   Genes: CCO6_RS00905 or CCO6_RS08695 or CCO6_RS00735

24. 11-methyl-3-hydroxy-dodecanoyl-ACP hydro-lyase, EC 4.2.1.59
   11-methyl-3-hydroxy-dodecanoyl-ACP → 11-methyl-trans-dodec-2-enoyl-ACP + H2O  (cytosol)

25. 11-methyl-trans-dodec-2-enoyl-ACPNAD+ oxidoreductase (A-specific), EC 1.3.1.9
   11-methyl-trans-dodec-2-enoyl-ACP + H+ + NADH → 11-methyl-dodecanoyl-ACP + NAD+  (cytosol)
   Genes: CCO6_RS08975

26. 11-methyl-dodecanoyl-ACPmalonyl-[acyl-carrier-protein] C-acyltransferase (decarboxylating), EC 2.3.1.41
   11-methyl-dodecanoyl-ACP + H+ + Malonyl-[acyl-carrier protein] → 13-methyl-3-oxo-tetra-decanoyl-ACP + acyl carrier protein + CO2  (cytosol)
   Genes: CCO6_RS00885 and (CCO6_RS08010 or CCO6_RS04390)

27. 13-methyl-3-oxo-tetra-decanoyl-ACPNADP+ oxidoreductase, EC 1.1.1.100
   13-methyl-3-oxo-tetra-decanoyl-ACP + H+ + NADPH ⇌ 13-methyl-3-hydroxy-tetra-decanoyl-ACP + NADP+  (cytosol)
   Genes: CCO6_RS00735 or CCO6_RS08695 or CCO6_RS00905

28. 13-methyl-3-hydroxy-tetra-decanoyl-ACP hydro-lyase, EC 4.2.1.59
   13-methyl-3-hydroxy-tetra-decanoyl-ACP → 13-methyl-trans-tetra-dec-2-enoyl-ACP + H2O  (cytosol)

29. 13-methyl-trans-tetra-dec-2-enoyl-ACPNAD+ oxidoreductase (A-specific), EC 1.3.1.9
   13-methyl-trans-tetra-dec-2-enoyl-ACP + H+ + NADH → 13-methyl-tetra-decanoyl-ACP + NAD+  (cytosol)
   Genes: CCO6_RS08975

30. 13-methyl-tetra-decanoyl-ACPmalonyl-[acyl-carrier-protein] C-acyltransferase (decarboxylating), EC 2.3.1.41
   13-methyl-tetra-decanoyl-ACP + H+ + Malonyl-[acyl-carrier protein] → 15-methyl-3-oxo-hexa-decanoyl-ACP + acyl carrier protein + CO2  (cytosol)
   Genes: CCO6_RS00885 and (CCO6_RS08010 or CCO6_RS04390)

31. 15-methyl-3-oxo-hexa-decanoyl-ACPNADP+ oxidoreductase, EC 1.1.1.100
   15-methyl-3-oxo-hexa-decanoyl-ACP + H+ + NADPH ⇌ 15-methyl-3-hydroxy-hexa-decanoyl-ACP + NADP+  (cytosol)
   Genes: CCO6_RS08695 or CCO6_RS00905 or CCO6_RS00735

32. 15-methyl-3-hydroxy-hexa-decanoyl-ACP hydro-lyase, EC 4.2.1.59
   15-methyl-3-hydroxy-hexa-decanoyl-ACP → 15-methyl-trans-hexa-dec-2-enoyl-ACP + H2O  (cytosol)

33. 15-methyl-trans-hexa-dec-2-enoyl-ACPNAD+ oxidoreductase (A-specific), EC 1.3.1.9
   15-methyl-trans-hexa-dec-2-enoyl-ACP + H+ + NADH → 15-methyl-hexa-decanoyl-ACP + NAD+  (cytosol)
   Genes: CCO6_RS08975

34. 4-methyl-3-oxo-hexanoyl-ACPmalonyl-[acyl-carrier-protein] C-acyltransferase (decarboxylating), EC 2.3.1.41
   2-methylbutanoyl-ACP,2-methylbutyryl-ACP + H+ + Malonyl-[acyl-carrier protein] → 4-methyl-3-oxo-hexanoyl-ACP + acyl carrier protein + CO2  (cytosol)
   Genes: (CCO6_RS04390 or CCO6_RS08010) and CCO6_RS00885

35. 4-methyl-3-oxo-hexanoyl-ACPNADP+ oxidoreductase, EC 1.1.1.100
   4-methyl-3-oxo-hexanoyl-ACP + H+ + NADPH ⇌ 4-methyl-3-hydroxy-hexanoyl-ACP + NADP+  (cytosol)
   Genes: CCO6_RS08695 or CCO6_RS00905 or CCO6_RS00735

36. 4-methyl-3-hydroxy-hexanoyl-ACP hydro-lyase, EC 4.2.1.59
   4-methyl-3-hydroxy-hexanoyl-ACP → 4-methyl-trans-hex-2-enoyl-ACP + H2O  (cytosol)

37. 4-methyl-trans-hex-2-enoyl-ACPNAD+ oxidoreductase (A-specific), EC 1.3.1.9
   4-methyl-trans-hex-2-enoyl-ACP + H+ + NADH → 4-methyl-hexanoyl-ACP + NAD+  (cytosol)
   Genes: CCO6_RS08975

38. 4-methyl-hexanoyl-ACPmalonyl-[acyl-carrier-protein] C-acyltransferase (decarboxylating), EC 2.3.1.41
   4-methyl-hexanoyl-ACP + H+ + Malonyl-[acyl-carrier protein] → 6-methyl-3-oxo-octanoyl-ACP + acyl carrier protein + CO2  (cytosol)
   Genes: (CCO6_RS04390 or CCO6_RS08010) and CCO6_RS00885

39. 6-methyl-3-oxo-octanoyl-ACPNADP+ oxidoreductase, EC 1.1.1.100
   6-methyl-3-oxo-octanoyl-ACP + H+ + NADPH ⇌ 6-methyl-3-hydroxy-octanoyl-ACP + NADP+  (cytosol)
   Genes: CCO6_RS08695 or CCO6_RS00905 or CCO6_RS00735

40. 6-methyl-3-hydroxy-octanoyl-ACP hydro-lyase, EC 4.2.1.59
   6-methyl-3-hydroxy-octanoyl-ACP → 6-methyl-trans-oct-2-enoyl-ACP + H2O  (cytosol)

41. 6-methyl-trans-oct-2-enoyl-ACPNAD+ oxidoreductase (A-specific), EC 1.3.1.9
   6-methyl-trans-oct-2-enoyl-ACP + H+ + NADH → 6-methyl-octanoyl-ACP + NAD+  (cytosol)
   Genes: CCO6_RS08975

42. 6-methyl-octanoyl-ACPmalonyl-[acyl-carrier-protein] C-acyltransferase (decarboxylating), EC 2.3.1.41
   6-methyl-octanoyl-ACP + H+ + Malonyl-[acyl-carrier protein] → 8-methyl-3-oxo-decanoyl-ACP + acyl carrier protein + CO2  (cytosol)
   Genes: (CCO6_RS08010 or CCO6_RS04390) and CCO6_RS00885

43. 8-methyl-3-oxo-decanoyl-ACPNADP+ oxidoreductase, EC 1.1.1.100
   8-methyl-3-oxo-decanoyl-ACP + H+ + NADPH ⇌ 8-methyl-3-hydroxy-decanoyl-ACP + NADP+  (cytosol)
   Genes: CCO6_RS00735 or CCO6_RS00905 or CCO6_RS08695

44. 8-methyl-3-hydroxy-decanoyl-ACP hydro-lyase, EC 4.2.1.59
   8-methyl-3-hydroxy-decanoyl-ACP → 8-methyl-trans-dec-2-enoyl-ACP + H2O  (cytosol)

45. 8-methyl-trans-dec-2-enoyl-ACPNAD+ oxidoreductase (A-specific), EC 1.3.1.9
   8-methyl-trans-dec-2-enoyl-ACP + H+ + NADH → 8-methyl-decanoyl-ACP + NAD+  (cytosol)
   Genes: CCO6_RS08975

46. 8-methyl-decanoyl-ACPmalonyl-[acyl-carrier-protein] C-acyltransferase (decarboxylating), EC 2.3.1.41
   8-methyl-decanoyl-ACP + H+ + Malonyl-[acyl-carrier protein] → 10-methyl-3-oxo-dodecanoyl-ACP + acyl carrier protein + CO2  (cytosol)
   Genes: (CCO6_RS04390 or CCO6_RS08010) and CCO6_RS00885

47. 10-methyl-3-oxo-dodecanoyl-ACPNADP+ oxidoreductase, EC 1.1.1.100
   10-methyl-3-oxo-dodecanoyl-ACP + H+ + NADPH ⇌ 10-methyl-3-hydroxy-dodecanoyl-ACP + NADP+  (cytosol)
   Genes: CCO6_RS00735 or CCO6_RS08695 or CCO6_RS00905

48. 10-methyl-3-hydroxy-dodecanoyl-ACP hydro-lyase, EC 4.2.1.59
   10-methyl-3-hydroxy-dodecanoyl-ACP → 10-methyl-trans-dodec-2-enoyl-ACP + H2O  (cytosol)

49. 10-methyl-trans-dodec-2-enoyl-ACPNAD+ oxidoreductase (A-specific), EC 1.3.1.9
   10-methyl-trans-dodec-2-enoyl-ACP + H+ + NADH → 10-methyl-dodecanoyl-ACP + NAD+  (cytosol)
   Genes: CCO6_RS08975

50. 10-methyl-dodecanoyl-ACPmalonyl-[acyl-carrier-protein] C-acyltransferase (decarboxylating), EC 2.3.1.41
   10-methyl-dodecanoyl-ACP + H+ + Malonyl-[acyl-carrier protein] → 12-methyl-3-oxo-tetra-decanoyl-ACP + acyl carrier protein + CO2  (cytosol)
   Genes: CCO6_RS00885 and (CCO6_RS04390 or CCO6_RS08010)

51. 12-methyl-3-oxo-tetra-decanoyl-ACPNADP+ oxidoreductase, EC 1.1.1.100
   12-methyl-3-oxo-tetra-decanoyl-ACP + H+ + NADPH ⇌ 12-methyl-3-hydroxy-tetra-decanoyl-ACP + NADP+  (cytosol)
   Genes: CCO6_RS08695 or CCO6_RS00905 or CCO6_RS00735

52. 12-methyl-3-hydroxy-tetra-decanoyl-ACP hydro-lyase, EC 4.2.1.59
   12-methyl-3-hydroxy-tetra-decanoyl-ACP → 12-methyl-trans-tetra-dec-2-enoyl-ACP + H2O  (cytosol)

53. 12-methyl-trans-tetra-dec-2-enoyl-ACPNAD+ oxidoreductase (A-specific), EC 1.3.1.9
   12-methyl-trans-tetra-dec-2-enoyl-ACP + H+ + NADH → 12-methyl-tetra-decanoyl-ACP + NAD+  (cytosol)
   Genes: CCO6_RS08975

54. 12-methyl-tetra-decanoyl-ACPmalonyl-[acyl-carrier-protein] C-acyltransferase (decarboxylating), EC 2.3.1.41
   12-methyl-tetra-decanoyl-ACP + H+ + Malonyl-[acyl-carrier protein] → 14-methyl-3-oxo-hexa-decanoyl-ACP + acyl carrier protein + CO2  (cytosol)
   Genes: CCO6_RS00885 and (CCO6_RS04390 or CCO6_RS08010)

55. 14-methyl-3-oxo-hexa-decanoyl-ACPNADP+ oxidoreductase, EC 1.1.1.100
   14-methyl-3-oxo-hexa-decanoyl-ACP + H+ + NADPH ⇌ 14-methyl-3-hydroxy-hexa-decanoyl-ACP + NADP+  (cytosol)
   Genes: CCO6_RS00735 or CCO6_RS00905 or CCO6_RS08695

56. 14-methyl-3-hydroxy-hexa-decanoyl-ACP hydro-lyase, EC 4.2.1.59
   14-methyl-3-hydroxy-hexa-decanoyl-ACP → 14-methyl-trans-hexa-dec-2-enoyl-ACP + H2O  (cytosol)

57. 14-methyl-trans-hexa-dec-2-enoyl-ACPNAD+ oxidoreductase (A-specific), EC 1.3.1.9
   14-methyl-trans-hexa-dec-2-enoyl-ACP + H+ + NADH → 14-methyl-hexa-decanoyl-ACP + NAD+  (cytosol)
   Genes: CCO6_RS08975

58. 10-methyl-trans-undec-2-enoyl-ACPNAD+ oxidoreductase (A-specific), EC 1.3.1.9
   10-methyl-trans-undec-2-enoyl-ACP + H+ + NADH → 10-methyl-undecanoyl-ACP + NAD+  (cytosol)
   Genes: CCO6_RS08975

59. 10-methyl-undecanoyl-ACPmalonyl-[acyl-carrier-protein] C-acyltransferase (decarboxylating), EC 2.3.1.41
   10-methyl-undecanoyl-ACP + H+ + Malonyl-[acyl-carrier protein] → 12-methyl-3-oxo-tridecanoyl-ACP + acyl carrier protein + CO2  (cytosol)
   Genes: (CCO6_RS08010 or CCO6_RS04390) and CCO6_RS00885

60. 12-methyl-3-oxo-tridecanoyl-ACPNADP+ oxidoreductase, EC 1.1.1.100
   12-methyl-3-oxo-tridecanoyl-ACP + H+ + NADPH ⇌ 12-methyl-3-hydroxy-tridecanoyl-ACP + NADP+  (cytosol)
   Genes: CCO6_RS08695 or CCO6_RS00905 or CCO6_RS00735

61. 12-methyl-trans-tridec-2-enoyl-ACPNAD+ oxidoreductase (A-specific), EC 1.3.1.9
   12-methyl-trans-tridec-2-enoyl-ACP + H+ + NADH → 12-methyl-tridecanoyl-ACP + NAD+  (cytosol)
   Genes: CCO6_RS08975

62. 12-methyl-tridecanoyl-ACPmalonyl-[acyl-carrier-protein] C-acyltransferase (decarboxylating), EC 2.3.1.41
   12-methyl-tridecanoyl-ACP + H+ + Malonyl-[acyl-carrier protein] → 14-methyl-3-oxo-pentadecanoyl-ACP + acyl carrier protein + CO2  (cytosol)
   Genes: CCO6_RS00885 and (CCO6_RS08010 or CCO6_RS04390)

63. 14-methyl-3-oxo-pentadecanoyl-ACPNADP+ oxidoreductase, EC 1.1.1.100
   14-methyl-3-oxo-pentadecanoyl-ACP + H+ + NADPH ⇌ 14-methyl-3-hydroxy-pentadecanoyl-ACP + NADP+  (cytosol)
   Genes: CCO6_RS00905 or CCO6_RS08695 or CCO6_RS00735

64. 14-methyl-trans-pentadec-2-enoyl-ACPNAD+ oxidoreductase (A-specific), EC 1.3.1.9
   14-methyl-trans-pentadec-2-enoyl-ACP + H+ + NADH → 14-methyl-pentadecanoyl-ACP + NAD+  (cytosol)
   Genes: CCO6_RS08975

65. enoyl-[acyl-carrier-protein] reductase (NADH) (n-C16:0), EC 1.3.1.9
   H+ + NADH + trans-Hexadec-2-enoyl-[acyl-carrier protein] → NAD+ + Palmitoyl-ACP (n-C16:0ACP)  (cytosol)
   Genes: CCO6_RS08975

66. 3-oxoacyl-[acyl-carrier-protein] synthase (n-C18:0), EC 2.3.1.41
   H+ + Malonyl-[acyl-carrier protein] + Palmitoyl-ACP (n-C16:0ACP) → 3-Oxooctadecanoyl-[acyl-carrier protein] + acyl carrier protein + CO2  (cytosol)
   Genes: (CCO6_RS08010 or CCO6_RS04390) and CCO6_RS00885

67. 3-oxoacyl-[acyl-carrier-protein] reductase (n-C18:0), EC 1.1.1.100
   3-Oxooctadecanoyl-[acyl-carrier protein] + H+ + NADPH ⇌ (R)-3-Hydroxyoctadecanoyl-[acyl-carrier protein] + NADP+  (cytosol)
   Genes: CCO6_RS00735 or CCO6_RS00905 or CCO6_RS08695

68. enoyl-[acyl-carrier-protein] reductase (NADH) (n-C18:0), EC 1.3.1.9
   H+ + NADH + trans-octadec-2-enoyl-[acyl-carrier protein] → NAD+ + Octadecanoyl-ACP (n-C18:0ACP)  (cytosol)
   Genes: CCO6_RS08975

69. 4-methyl-trans-pent-2-enoyl-ACPNAD+ oxidoreductase (A-specific), EC 1.3.1.9
   4-methyl-trans-pent-2-enoyl-ACP + H+ + NADH → 4-methyl-pentanoyl-ACP + NAD+  (cytosol)
   Genes: CCO6_RS08975

70. 4-methyl-pentanoyl-ACPmalonyl-[acyl-carrier-protein] C-acyltransferase (decarboxylating), EC 2.3.1.41
   4-methyl-pentanoyl-ACP + H+ + Malonyl-[acyl-carrier protein] → 6-methyl-3-oxo-heptanoyl-ACP + acyl carrier protein + CO2  (cytosol)
   Genes: CCO6_RS00885 and (CCO6_RS08010 or CCO6_RS04390)

71. 6-methyl-3-oxo-heptanoyl-ACPNADP+ oxidoreductase, EC 1.1.1.100
   6-methyl-3-oxo-heptanoyl-ACP + H+ + NADPH ⇌ 6-methyl-3-hydroxy-heptanoyl-ACP + NADP+  (cytosol)
   Genes: CCO6_RS08695 or CCO6_RS00905 or CCO6_RS00735

72. 6-methyl-trans-hept-2-enoyl-ACPNAD+ oxidoreductase (A-specific), EC 1.3.1.9
   6-methyl-trans-hept-2-enoyl-ACP + H+ + NADH → 6-methyl-heptanoyl-ACP + NAD+  (cytosol)
   Genes: CCO6_RS08975

73. 6-methyl-heptanoyl-ACPmalonyl-[acyl-carrier-protein] C-acyltransferase (decarboxylating), EC 2.3.1.41
   6-methyl-heptanoyl-ACP + H+ + Malonyl-[acyl-carrier protein] → 8-methyl-3-oxo-nonanoyl-ACP + acyl carrier protein + CO2  (cytosol)
   Genes: CCO6_RS00885 and (CCO6_RS04390 or CCO6_RS08010)

74. 8-methyl-3-oxo-nonanoyl-ACPNADP+ oxidoreductase, EC 1.1.1.100
   8-methyl-3-oxo-nonanoyl-ACP + H+ + NADPH ⇌ 8-methyl-3-hydroxy-nonanoyl-ACP + NADP+  (cytosol)
   Genes: CCO6_RS00735 or CCO6_RS00905 or CCO6_RS08695

75. 8-methyl-trans-non-2-enoyl-ACPNAD+ oxidoreductase (A-specific), EC 1.3.1.9
   8-methyl-trans-non-2-enoyl-ACP + H+ + NADH → 8-methyl-nonanoyl-ACP + NAD+  (cytosol)
   Genes: CCO6_RS08975

76. 8-methyl-nonanoyl-ACPmalonyl-[acyl-carrier-protein] C-acyltransferase (decarboxylating), EC 2.3.1.41
   8-methyl-nonanoyl-ACP + H+ + Malonyl-[acyl-carrier protein] → 10-methyl-3-oxo-undecanoyl-ACP + acyl carrier protein + CO2  (cytosol)
   Genes: CCO6_RS00885 and (CCO6_RS08010 or CCO6_RS04390)

77. 10-methyl-3-oxo-undecanoyl-ACPNADP+ oxidoreductase, EC 1.1.1.100
   10-methyl-3-oxo-undecanoyl-ACP + H+ + NADPH ⇌ 10-methyl-3-hydroxy-undecanoyl-ACP + NADP+  (cytosol)
   Genes: CCO6_RS00735 or CCO6_RS00905 or CCO6_RS08695

78. Fatty-Acid- Coenzyme A Ligase (Tetradecanoate), EC 6.2.1.3
   ATP + CoA + tetradecanoate (n-C14:0) → AMP + Diphosphate + Tetradecanoyl-CoA (n-C14:0CoA)  (cytosol)

79. 3-hydroxyacyl-CoA dehydrogenase (acetoacetyl-CoA), EC 1.1.1.35
   Acetoacetyl-CoA + H+ + NADH ⇌ (S)-3-hydroxybutanoyl-CoA(4-) + NAD+  (cytosol)
   Genes: (unknown gene and WP_002782231.1) or WP_002782231.1

80. 3-hydroxyacyl-CoA dehydrogenase (3-oxohexanoyl-CoA), EC 1.1.1.35
   3-Oxohexanoyl-CoA + H+ + NADH ⇌ (S)-3-Hydroxyhexanoyl-CoA + NAD+  (cytosol)
   Genes: (WP_002782231.1 and unknown gene) or WP_002782231.1

81. 3-hydroxyacyl-CoA dehydrogenase (3-oxooctanoyl-CoA), EC 1.1.1.35
   3-Oxooctanoyl-CoA + H+ + NADH ⇌ (S)-3-Hydroxyoctanoyl-CoA + NAD+  (cytosol)
   Genes: (WP_002782231.1 and unknown gene) or WP_002782231.1

82. 3-hydroxyacyl-CoA dehydrogenase (3-oxodecanoyl-CoA), EC 1.1.1.35
   3-Oxodecanoyl-CoA + H+ + NADH ⇌ (S)-3-Hydroxydecanoyl-CoA + NAD+  (cytosol)
   Genes: (WP_002782231.1 and unknown gene) or WP_002782231.1

83. 3-hydroxyacyl-CoA dehydrogenase (3-oxododecanoyl-CoA), EC 1.1.1.35
   3-Oxododecanoyl-CoA + H+ + NADH ⇌ (S)-3-Hydroxydodecanoyl-CoA + NAD+  (cytosol)
   Genes: (WP_002782231.1 and unknown gene) or WP_002782231.1

84. 3-hydroxyacyl-CoA dehydrogenase (3-oxotetradecanoyl-CoA), EC 1.1.1.35
   3-Oxotetradecanoyl-CoA + H+ + NADH ⇌ (S)-3-Hydroxytetradecanoyl-CoA + NAD+  (cytosol)
   Genes: (unknown gene and WP_002782231.1) or WP_002782231.1

85. 3-hydroxyacyl-CoA dehydrogenase (3-oxohexadecanoyl-CoA), EC 1.1.1.35
   3-oxopalmitoyl-CoA(4-) + H+ + NADH ⇌ (S)-3-Hydroxyhexadecanoyl-CoA + NAD+  (cytosol)
   Genes: (unknown gene and WP_002782231.1) or WP_002782231.1

86. 3-hydroxyacyl-CoA dehydrogenase (2-Methylacetoacetyl-CoA), EC 1.1.1.35
   (2S,3S)-3-hydroxy-2-methylbutanoyl-CoA(4-) + NAD+ ⇌ 2-methylacetoacetyl-CoA(4-) + H+ + NADH  (cytosol)
   Genes: (WP_002782231.1 and unknown gene) or WP_002782231.1

87. 3-hydroxyadipyl-CoA dehydrogenase (NADH), EC 1.1.1.35
   (3S)-3-Hydroxyadipyl-CoA + NAD+ → H+ + NADH + 3-Oxoadipyl-CoA  (cytosol)
   Genes: (WP_002782231.1 and unknown gene) or WP_002782231.1

88. beta-ketoacyl-ACP synthase, EC 2.3.1.41
   Acetyl-ACP + H+ + Malonyl-[acyl-carrier protein] → acyl carrier protein + Acetoacetyl-ACP + CO2  (cytosol)
   Genes: CCO6_RS00885 and (CCO6_RS08010 or CCO6_RS04390)

89. 3-oxoacyl-[acyl-carrier-protein] reductase (n-C4:0), EC 1.1.1.100
   Acetoacetyl-ACP + H+ + NADPH ⇌ (3R)-3-Hydroxyacyl-[acyl-carrier protein] + NADP+  (cytosol)
   Genes: (CCO6_RS00735 or CCO6_RS08695 or CCO6_RS00905) or WP_002782188.1

90. 3-hydroxyacyl-[acyl-carrier-protein] dehydratase (n-C4:0), EC 4.2.1.59
   (3R)-3-Hydroxyacyl-[acyl-carrier protein] → But-2-enoyl-[acyl-carrier protein] + H2O  (cytosol)

91. enoyl-[acyl-carrier-protein] reductase (NADH) (n-C4:0), EC 1.3.1.9
   But-2-enoyl-[acyl-carrier protein] + H+ + NADH → Butyryl-ACP (n-C4:0ACP) + NAD+  (cytosol)
   Genes: CCO6_RS08975

92. 3-oxoacyl-[acyl-carrier-protein] synthase (n-C6:0), EC 2.3.1.41
   Butyryl-ACP (n-C4:0ACP) + H+ + Malonyl-[acyl-carrier protein] → 3-Oxohexanoyl-[acyl-carrier protein] + acyl carrier protein + CO2  (cytosol)
   Genes: (CCO6_RS08010 or CCO6_RS04390) and CCO6_RS00885

93. 3-oxoacyl-[acyl-carrier-protein] reductase (n-C6:0), EC 1.1.1.100
   3-Oxohexanoyl-[acyl-carrier protein] + H+ + NADPH ⇌ (R)-3-Hydroxyhexanoyl-[acyl-carrier protein] + NADP+  (cytosol)
   Genes: (CCO6_RS00735 or CCO6_RS08695 or CCO6_RS00905) or WP_002782188.1

94. 3-hydroxyacyl-[acyl-carrier-protein] dehydratase (n-C6:0), EC 4.2.1.59
   (R)-3-Hydroxyhexanoyl-[acyl-carrier protein] → H2O + trans-Hex-2-enoyl-[acyl-carrier protein]  (cytosol)

95. enoyl-[acyl-carrier-protein] reductase (NADH) (n-C6:0), EC 1.3.1.9
   H+ + NADH + trans-Hex-2-enoyl-[acyl-carrier protein] → Hexanoyl-ACP (n-C6:0ACP) + NAD+  (cytosol)
   Genes: CCO6_RS08975

96. 3-oxoacyl-[acyl-carrier-protein] synthase (n-C8:0), EC 2.3.1.41
   H+ + Hexanoyl-ACP (n-C6:0ACP) + Malonyl-[acyl-carrier protein] → 3-Oxooctanoyl-[acyl-carrier protein] + acyl carrier protein + CO2  (cytosol)
   Genes: CCO6_RS00885 and (CCO6_RS08010 or CCO6_RS04390)

97. 3-oxoacyl-[acyl-carrier-protein] reductase (n-C8:0), EC 1.1.1.100
   3-Oxooctanoyl-[acyl-carrier protein] + H+ + NADPH ⇌ (R)-3-Hydroxyoctanoyl-[acyl-carrier protein] + NADP+  (cytosol)
   Genes: (CCO6_RS08695 or CCO6_RS00905 or CCO6_RS00735) or WP_002782188.1

98. 3-hydroxyacyl-[acyl-carrier-protein] dehydratase (n-C8:0), EC 4.2.1.59
   (R)-3-Hydroxyoctanoyl-[acyl-carrier protein] → H2O + trans-Oct-2-enoyl-[acyl-carrier protein]  (cytosol)

99. enoyl-[acyl-carrier-protein] reductase (NADH) (n-C8:0), EC 1.3.1.9
   H+ + NADH + trans-Oct-2-enoyl-[acyl-carrier protein] → NAD+ + Octanoyl-ACP (n-C8:0ACP)  (cytosol)
   Genes: CCO6_RS08975

100. 3-oxoacyl-[acyl-carrier-protein] synthase (n-C10:0), EC 2.3.1.41
   H+ + Malonyl-[acyl-carrier protein] + Octanoyl-ACP (n-C8:0ACP) → 3-Oxodecanoyl-[acyl-carrier protein] + acyl carrier protein + CO2  (cytosol)
   Genes: (CCO6_RS08010 or CCO6_RS04390) and CCO6_RS00885

101. 3-oxoacyl-[acyl-carrier-protein] reductase (n-C10:0), EC 1.1.1.100
   3-Oxodecanoyl-[acyl-carrier protein] + H+ + NADPH ⇌ (R)-3-Hydroxydecanoyl-[acyl-carrier protein] + NADP+  (cytosol)
   Genes: (CCO6_RS08695 or CCO6_RS00905 or CCO6_RS00735) or WP_002782188.1

102. 3-hydroxyacyl-[acyl-carrier-protein] dehydratase (n-C10:0), EC 4.2.1.59
   (R)-3-Hydroxydecanoyl-[acyl-carrier protein] → H2O + trans-Dec-2-enoyl-[acyl-carrier protein]  (cytosol)

103. enoyl-[acyl-carrier-protein] reductase (NADH) (n-C10:0), EC 1.3.1.9
   H+ + NADH + trans-Dec-2-enoyl-[acyl-carrier protein] → Decanoyl-ACP (n-C10:0ACP) + NAD+  (cytosol)
   Genes: CCO6_RS08975

104. 3-oxoacyl-[acyl-carrier-protein] synthase (n-C12:0), EC 2.3.1.41
   Decanoyl-ACP (n-C10:0ACP) + H+ + Malonyl-[acyl-carrier protein] → 3-Oxododecanoyl-[acyl-carrier protein] + acyl carrier protein + CO2  (cytosol)
   Genes: CCO6_RS00885 and (CCO6_RS08010 or CCO6_RS04390)

105. 3-oxoacyl-[acyl-carrier-protein] reductase (n-C12:0), EC 1.1.1.100
   3-Oxododecanoyl-[acyl-carrier protein] + H+ + NADPH ⇌ (R)-3-Hydroxydodecanoyl-[acyl-carrier protein] + NADP+  (cytosol)
   Genes: (CCO6_RS00735 or CCO6_RS00905 or CCO6_RS08695) or WP_002782188.1

106. 3-hydroxyacyl-[acyl-carrier-protein] dehydratase (n-C12:0), EC 4.2.1.59
   (R)-3-Hydroxydodecanoyl-[acyl-carrier protein] → H2O + trans-Dodec-2-enoyl-[acyl-carrier protein]  (cytosol)

107. enoyl-[acyl-carrier-protein] reductase (NADH) (n-C12:0), EC 1.3.1.9
   H+ + NADH + trans-Dodec-2-enoyl-[acyl-carrier protein] → Dodecanoyl-ACP (n-C12:0ACP) + NAD+  (cytosol)
   Genes: CCO6_RS08975

108. Fatty acid biosynthesis (n-C18:0)
   Acetoacetyl-ACP + 23 H+ + 7 Malonyl-[acyl-carrier protein] + 16 NADPH → 7 acyl carrier protein + 7 CO2 + 8 H2O + 16 NADP+ + Octadecanoyl-ACP (n-C18:0ACP)  (cytosol)

109. Fatty Acid Synthase Polyunsaturated Fatty Acid Biosynthesis, EC 2.3.1.85
   3-Oxostearoyl-ACP + H+ + NADPH → 3-Hydroxystearoyl-ACP + NADP+  (cytosol)
   Genes: WP_002782188.1

Subsystem: Fatty acid synthesis